# De Novo Triacylglycerol Biosynthesis TG(14:0/18:1(9Z)/18:2(9Z,12Z)) (SMP0095772, PW096795)

Organism: Drosophila melanogaster
Category: Metabolic

## Summary
A triglyceride (TG, triacylglycerol, TAG, or triacylglyceride) is an ester derived from glycerol and three fatty acids. Triglycerides are the main constituents of body fat in humans and other animals, as well as vegetable fat (Wikipedia). De novo biosynthesis of triglycerides is also known as the phosphatidic acid pathway. All membrane-localized enzymes are coloured dark green in the image. First, dihydroxyacetone phosphate (or glycerone phosphate) from glycolysis is used by the cytoplasmic enzyme glycerol-3-phosphate dehydrogenase [NAD(+)] to synthesize sn-glycerol 3-phosphate. Second, the mitochondrial outer membrane enzyme glycerol-3-phosphate acyltransferase esterifies an acyl-group to the sn-1 position of sn-glycerol 3-phosphate to form 1-acyl-sn-glycerol 3-phosphate (lysophosphatidic acid or LPA). The next three steps are localized to the endoplasmic reticulum membrane. The enzyme 1-acyl-sn-glycerol-3-phosphate acyltransferase converts LPA into phosphatidic acid (1,2-diacyl-sn-glycerol 3-phosphate) by esterifying an acyl-group to the sn-2 position of the glycerol backbone. Next, phosphatidate phosphatase catalyzes the conversion of phosphatidic acid into diacylglycerol. Last, the enzyme diacylglycerol O-acyltransferase synthesizes triacylglycerol from diacylglycerol and a fatty acyl-CoA.

## Steps
1. NADH + Dihydroxyacetone phosphate + Hydrogen Ion => NAD + Glycerol 3-phosphate; catalyst: Glycerol-3-phosphate dehydrogenase [NAD(+)], cytoplasmic (Gpdh)
2. Tetradecanoyl-CoA + Glycerol 3-phosphate => Coenzyme A + LPA(14:0/0:0); catalyst: BcDNA.GH07066 (mino)
3. Transport: LPA(14:0/0:0) [Mitochondrial Outer Membrane] => LPA(14:0/0:0) [Endoplasmic Reticulum Membrane]
4. Oleoyl-CoA + LPA(14:0/0:0) => Coenzyme A + PA(14:0/18:1(9Z)); catalyst: 1-acyl-sn-glycerol-3-phosphate acyltransferase (Agpat1)
5. Water + PA(14:0/18:1(9Z)) => DG(14:0/18:1(9Z)/0:0) + Phosphate; catalyst: Phosphatidate phosphatase (wun)
6. Linoleoyl-CoA + DG(14:0/18:1(9Z)/0:0) => Coenzyme A + TG(14:0/18:1(9Z)/18:2(9Z,12Z)); catalyst: O-acyltransferase (CG8112)

## Linked pathways
Glycolysis via Dihydroxyacetone phosphate

## Proteins
Putative phosphatidate phosphatase (wun, Q9V576); BcDNA.GH07066 (mino, Q9Y137); O-acyltransferase (CG8112, Q8MYW9); 1-acyl-sn-glycerol-3-phosphate acyltransferase (Agpat1, Q9VYJ4); Glycerol-3-phosphate dehydrogenase [NAD(+)], cytoplasmic (Gpdh, Q9VML0)

## Metabolites
Coenzyme A; DG(14:0/18:1(9Z)/0:0); Dihydroxyacetone phosphate; Glycerol 3-phosphate; Hydrogen Ion; LPA(14:0/0:0); Linoleoyl-CoA; NAD; NADH; Oleoyl-CoA; PA(14:0/18:1(9Z)); Phosphate; TG(14:0/18:1(9Z)/18:2(9Z,12Z)); Tetradecanoyl-CoA; Water